1019.50 (emmamglass/PATHGENN): Cysteine and methionine metabolism
Organism: Capnocytophaga sputigena
21 reactions and 25 genes.
The model file names no subsystems; reactions are grouped by the subsystem or pathway that their identifiers have in BiGG, VMH, KEGG or MetaCyc, so a group may be only a fragment of its pathway.
Identifiers like meye:TL18_05865 are KEGG genes, often of other species, which seem to stand in for this genome's matching genes.

reaction | equation | compartment | EC | gene rule | PMID
rxn33981_c: Homoserine O-Succinyltransferase | Succinyl-CoA + L-Homoserine => CoA + O-Succinyl-L-homoserine | cytosol | 2.3.1.46 | meye:TL18_05865 or cspu:CGC55_11825 | -
rxn01303_c: Acetyl-CoA:L-homoserine O-acetyltransferase | Acetyl-CoA + L-Homoserine => O-Acetyl-L-homoserine + CoA | cytosol | 2.3.1.31 | meye:TL18_05865 or cspu:CGC55_11825 | -
rxn04934_c: (R)-2-hydroxyacid:NAD+ oxidoreductase | (2R)-3-Sulfolactate + NAD <=> 3-Sulfopyruvate + NADH + H+ | cytosol | 1.1.1.272, 1.1.1.337 | capn:CBG49_07775 | -
rxn33740_c: L-Cysteate:2-oxoglutarate aminotransferase | L-Cysteate + 2-Oxoglutarate <=> L-Glutamate + 3-Sulfopyruvate | cytosol | 2.6.1.1 | cspu:CGC55_01430 or cspu:CGC55_13320 | -
rxn33295_c: 3-Sulfino-L-Alanine:2-Oxoglutarate Aminotransferase | 3-Sulfinoalanine + 2-Oxoglutarate <=> 3-Sulfinopyruvate + L-Glutamate | cytosol | 2.6.1.1 | cspu:CGC55_01430 or cspu:CGC55_13320 | -
rxn34671_c: CGT | Mercaptopyruvate + L-Glutamate <=> 2-Oxoglutarate + L-Cysteine | cytosol | 2.6.1.1, 2.6.1.3 | cspu:CGC55_01430 or cspu:CGC55_13320 | -
rxn32249_c: 2-keto-4-methylthiobutyrate transamination | 4-methylthio 2-oxobutyrate + L-Glutamate <=> 2-Oxoglutarate + L-Methionine | cytosol | 2.6.1.5, 2.6.1.57 | mdv:C5Q96_00430 | -
rxn28979_c: Methionine Adenosyltransferase | L-Methionine + H2O + ATP => Phosphate + PPi + S-Adenosyl-L-methionine + H+ | cytosol | 2.5.1.6 | capn:CBG49_07045 | -
rxn35283_c: DNA (cytosine-5-)-methyltransferase | S-Adenosyl-L-methionine + DNA cytosine <=> S-Adenosyl-homocysteine + DNA 5-methylcytosine + H+ | cytosol | 2.1.1.37 | capf:FOC45_06845 or dsw:QR90_05065 or fco:FCOL_07565 or mani:DP067_03585 or mbh:MMB_0688 or echg:FY206_05140 or gle:CJD39_08640 | -
rxn00143_c: S-Adenosyl-L-homocysteine homocysteinylribohydrolase | H2O + S-Adenosyl-homocysteine <=> S-Ribosylhomocysteine + Adenine | cytosol | 3.2.2.9 | cspu:CGC55_02620 | -
rxn30734_c: 5'-methylthioadenosine nucleosidase | 5-Methylthioadenosine + H2O <=> 5-Methylthio-D-ribose + Adenine | cytosol | 3.2.2.16, 3.2.2.9 | cspu:CGC55_02620 | -
rxn01022_c: S-Methyl-5'-Thioadenosine:Phosphate S-Methyl-5-Thio-Alpha-D-Ribosyl-Transferase | methylthioribose-1-phosphate + Adenine => Phosphate + 5-Methylthioadenosine | cytosol | 2.4.2.28 | tmr:Tmar_1098 | -
rxn14169_c: S-(5-deoxy-D-ribos-5-yl)-L-homocysteine homocysteine-lyase[(4S)-4,5-dihydroxypentan-2,3-dione-forming] | S-Ribosylhomocysteine => N-(3-Oxododecanoyl)homoserine lactone + Homocysteine | cytosol | 4.4.1.21 | cspu:CGC55_09025 | -
rxn35345_c: 5-Methyltetrahydrofolate:L-homocysteine S-methyltransferase | Homocysteine + 5-Methyltetrahydrofolate <=> L-Methionine + Tetrahydrofolate | cytosol | 2.1.1.13 | daa:AKL17_2636 | -
rxn35284_c: 5-Methyltetrahydropteroyltriglutamate---Homocysteine S-Methyltransferase | Homocysteine + 5-Methyltetrahydropteroyltri-L-glutamate => L-Methionine + Tetrahydropteroyltri-L-glutamate | cytosol | 2.1.1.14 | cspu:CGC55_12860 | -
rxn33352_c: L-Cysteine Hydrogen-Sulfide-Lyase (Deaminating; Pyruvate-Forming) | H2O + L-Cysteine => NH3 + Pyruvate + H+ + H2S | cytosol | 4.1.99.1, 4.4.1.1, 4.4.1.28 | cspu:CGC55_02875 or cspu:CGC55_09095 | -
rxn01735_c: L-Cystine L-Cysteine-Lyase (Deaminating) | L-Cystine + H2O <=> Thiocysteine + NH3 + Pyruvate | cytosol | 4.4.1.1, 4.4.1.8 | cspu:CGC55_02875 or cspu:CGC55_09095 | -
rxn32343_c: Cysteine Synthase | H2S + O-Acetyl-L-serine => Acetate + L-Cysteine | cytosol | 2.5.1.47, 2.5.1.65 | capn:CBG49_10945 or pfla:Pflav_073950 | -
rxn00426_c: L-Serine hydro-lyase (deaminating) | L-Serine <=> Dehydroalanine + H2O | cytosol | 4.3.1.17 | cspu:CGC55_12765 | -
rxn30634_c: Beta-cystathionase | (2R)-2-azaniumyl-4-{[(2R)-2-azaniumyl-2-carboxylatoethyl]sulfanyl}butanoate + H2O => NH3 + Pyruvate + Homocysteine | cytosol | 4.4.1.8 | cspu:CGC55_02875 | -
rxn27109_c: Serine Acetyltransferase | Acetyl-CoA + L-Serine <=> CoA + O-Acetyl-L-serine | cytosol | 2.3.1.30 | cspu:CGC55_02365 | -

Genes: capf:FOC45_06845, dsw:QR90_05065, fco:FCOL_07565, mani:DP067_03585, mbh:MMB_0688, echg:FY206_05140, gle:CJD39_08640, meye:TL18_05865, cspu:CGC55_11825, capn:CBG49_07775, capn:CBG49_07045, daa:AKL17_2636, cspu:CGC55_09025, cspu:CGC55_12765, cspu:CGC55_12860, cspu:CGC55_01430, cspu:CGC55_13320, cspu:CGC55_02875, cspu:CGC55_09095, cspu:CGC55_02620, capn:CBG49_10945, pfla:Pflav_073950, mdv:C5Q96_00430, tmr:Tmar_1098, cspu:CGC55_02365